One subsystem of 29380.14 (emmamglass/ProbioticsAndWomensHealth), a genome-scale metabolic model of Staphylococcus caprae: 17 reactions and 19 genes.
The model file names no subsystems; reactions are grouped by the subsystem or pathway that their identifiers have in BiGG, VMH, KEGG or MetaCyc, so a group may be only a fragment of its pathway.
Gene identifiers with a prefix, such as nbg:DV706_17725, appear to be sequence matches in KEGG and can belong to other species.

1. Maleamate Amidohydrolase, EC 3.5.1.107
   Maleate + NH3 <=> Maleamate + H2O  (cytosol)
   Genes: nbg:DV706_17725

2. Rxnbwi-19.X, EC 2.7.1.23
   ATP + NAD <=> NADP + ADP + H+  (cytosol)
   Genes: scar:DWB96_09610

3. NAD diphosphatase, EC 3.6.1.22, 3.6.1.9
   H2O + NAD => AMP + 2 H+ + Nicotinamide ribonucleotide  (cytosol)
   Genes: cug:C1N91_03625

4. Nicotinamide ribonucleotide phosphohydrolase, EC 3.1.3.5
   Nicotinamide ribonucleotide + H2O <=> Phosphate + N-Ribosylnicotinamide  (cytosol)
   Genes: sdp:NCTC12225_02140 or chry:CEY12_02505 or scar:DWB96_11760

5. N-Ribosylnicotinamide:orthophosphate ribosyltransferase, EC 2.4.2.1
   N-Ribosylnicotinamide + Phosphate <=> Nicotinamide + H+ + Ribose 1-phosphate  (cytosol)
   Genes: scar:DWB96_03975

6. Nicotinamidase, EC 3.5.1.19, 3.5.1.4
   H2O + Nicotinamide <=> NH3 + Niacin  (cytosol)
   Genes: dku:Desku_1472

7. Nicotinate D-ribonucleoside:orthophosphate ribosyltransferase, EC 2.4.2.1
   Nicotinate D-ribonucleoside + Phosphate <=> Niacin + H+ + Ribose 1-phosphate  (cytosol)
   Genes: scar:DWB96_03975

8. Nicotinate Phosphoribosyltransferase, EC 2.4.2.11
   PPi + Nicotinate ribonucleotide <=> PRPP + Niacin  (cytosol)
   Genes: aaxa:NCTC10138_01451 or scar:DWB96_04745

9. N-ribosylnicotinamide ribohydrolase, EC 3.2.2.-, 3.2.2.1
   H2O + N-Ribosylnicotinamide => beta-D-Ribofuranose + H+ + Nicotinamide  (cytosol)
   Genes: scar:DWB96_03335 or ppe:PEPE_0161

10. ATP:N-ribosylnicotinamide 5'-phosphotransferase, EC 2.7.1.22
   ATP + N-Ribosylnicotinamide <=> ADP + H+ + Nicotinamide ribonucleotide  (cytosol)
   Genes: smf:Smon_0517

11. Atp:Nicotinamide-Nucleotide Adenylyltransferase, Nucleus, EC 2.7.7.1, 2.7.7.18
   ATP + Nicotinamide ribonucleotide <=> NAD + PPi  (cytosol)
   Genes: clt:CM240_1495 or smf:Smon_0517 or mul:MUL_3692 or scar:DWB96_06345

12. Nicotinamide-D-ribonucleotide amidohydrolase, EC 3.5.1.42
   H2O + Nicotinamide ribonucleotide <=> NH3 + Nicotinate ribonucleotide  (cytosol)
   Genes: scar:DWB96_07965

13. Nicotinate D-ribonucleotide phosphohydrolase, EC 3.1.3.5
   Nicotinate ribonucleotide + H2O => Phosphate + Nicotinate D-ribonucleoside  (cytosol)
   Genes: sdp:NCTC12225_02140 or chry:CEY12_02505 or scar:DWB96_11760

14. Atp:Nicotinamide-Nucleotide Adenylyltransferase, Nucleus, EC 2.7.7.1, 2.7.7.18
   ATP + Nicotinate ribonucleotide => PPi + Deamido-NAD  (cytosol)
   Genes: clt:CM240_1495 or smf:Smon_0517 or mul:MUL_3692 or scar:DWB96_06345

15. Nad(+) Synthetase, EC 6.3.1.5, 6.3.5.1
   Deamido-NAD + ATP + NH3 => NAD + PPi + AMP + 2 H+  (cytosol)
   Genes: scar:DWB96_04750

16. Deamino-NAD+ nucleotidohydrolase, EC 3.6.1.22, 3.6.1.9
   H2O + Deamido-NAD <=> AMP + 2 H+ + Nicotinate ribonucleotide  (cytosol)
   Genes: cug:C1N91_03625

17. Quinolinate Synthase, EC 2.5.1.72
   Iminoaspartate + Glycerone-phosphate => Quinolinate + 2 H2O + Phosphate + H+  (cytosol)
   Genes: saga:M5M_19155

Genes: scar:DWB96_03975, scar:DWB96_03335, ppe:PEPE_0161, sdp:NCTC12225_02140, chry:CEY12_02505, scar:DWB96_11760, scar:DWB96_04750, nbg:DV706_17725, scar:DWB96_09610, clt:CM240_1495, smf:Smon_0517, mul:MUL_3692, scar:DWB96_06345, cug:C1N91_03625, dku:Desku_1472, scar:DWB96_07965, aaxa:NCTC10138_01451, scar:DWB96_04745, saga:M5M_19155

Subsystem: Nicotinate and nicotinamide metabolism